Published model iRC1080: Transport, Mitochondrial
Organism: an organism that the file does not name
29 reactions and 10 genes.
The model file names no subsystems; reactions are grouped by the subsystem or pathway that their identifiers have in BiGG, VMH, KEGG or MetaCyc, so a group may be only a fragment of its pathway.

- 2-Dehydropantoate [cytosol] ⇌ 2-Dehydropantoate [mitochondria]. 2-Dehydropantoate transport, mitochondria, no gene assigned.
- 3-(4-Hydroxyphenyl)pyruvate [cytosol] + H+ [cytosol] ⇌ 3-(4-Hydroxyphenyl)pyruvate [mitochondria] + H+ [mitochondria]. 3-(4-hydroxyphenyl)pyruvate mitochondrial transport via proton symport, no gene assigned.
- (S)-3-Methyl-2-oxopentanoate [cytosol] ⇌ (S)-3-Methyl-2-oxopentanoate [mitochondria]. 3-Methyl-2-oxopentanoate transport, diffusion, mitochondria, no gene assigned.
- 4-Aminobutanoate [cytosol] ⇌ 4-Aminobutanoate [mitochondria]. 4-aminobutanoate transport via diffusion, mitochondria, no gene assigned.
- Acetoacetate [cytosol] ⇌ Acetoacetate [mitochondria]. Acetoacetate transport via diffusion, mitochondria, no gene assigned.
- Acetate [cytosol] ⇌ Acetate [mitochondria]. acetate transport, mitochondrial, no gene assigned.
- Adenosine [cytosol] ⇌ Adenosine [mitochondria]. Equilibrative nucleoside transporter, mitochondrial, encoded by CRv4_Au5.s1.g2400.t1.
- S-Adenosyl-L-homocysteine [cytosol] + S-Adenosyl-L-methionine [mitochondria] ⇌ S-Adenosyl-L-homocysteine [mitochondria] + S-Adenosyl-L-methionine [cytosol]. S-Adenosyl-L-methionine reversible transport, mitochondrial, encoded by CRv4_Au5.s6.g13125.t1.
- L-Asparagine [cytosol] + H+ [cytosol] ⇌ L-Asparagine [mitochondria] + 2 H+ [mitochondria]. Asparagine/H+ symporter, mitochondrial, encoded by CRv4_Au5.s13.g4507.t1.
- CO2 [cytosol] ⇌ CO2 [mitochondria]. CO2 transport, mitochondrial, no gene assigned.
- L-Malate [cytosol] + Succinate [mitochondria] ⇌ L-Malate [mitochondria] + Succinate [cytosol]. dicarboxylate transport, mitochondrial, no gene assigned.
- Ethanol [cytosol] ⇌ Ethanol [mitochondria]. ethanol transport to mitochondria (diffusion), no gene assigned.
- Butanoyl-CoA [cytosol] ⇌ Butanoyl-CoA [mitochondria]. butanoyl-CoA transport (mitochondria), no gene assigned.
- trans,trans-Farnesyl diphosphate [cytosol] ⇌ trans,trans-Farnesyl diphosphate [mitochondria]. farnesyl pyrophosphate transport, mitochondria, no gene assigned.
- L-Glutamine [cytosol] + H+ [cytosol] → L-Glutamine [mitochondria] + H+ [mitochondria]. Vacuolar amino acid transporter (gln-L), mitochondrial, encoded by CRv4_Au5.s13.g4507.t1.
- Glycine [cytosol] + H+ [cytosol] ⇌ Glycine [mitochondria] + H+ [mitochondria]. Amino acid transporter (gly), mitochondrial, encoded by CRv4_Au5.s1.g1788.t1 or CRv4_Au5.s7.g14019.t1.
- Hydrogen peroxide [cytosol] ⇌ Hydrogen peroxide [mitochondria]. hydrogen peroxide transport via diffusion, mitochondria, no gene assigned.
- H2O [cytosol] ⇌ H2O [mitochondria]. H2O transport, mitochondrial, encoded by CRv4_Au5.s12.g4049.t1 or CRv4_Au5.s17.g7269.t1.
- Hydroxymethylglutaryl-CoA [cytosol] ⇌ Hydroxymethylglutaryl-CoA [mitochondria]. Hydroxymethylglutaryl-CoA reversible mitochondrial transport, no gene assigned.
- L-Methionine [cytosol] ⇌ L-Methionine [mitochondria]. methionine transport, mitochondria, no gene assigned.
- H+ [cytosol] + 5,10-Methylenetetrahydrofolate [cytosol] ⇌ H+ [mitochondria] + 5,10-Methylenetetrahydrofolate [mitochondria]. 5,10-Methylenetetrahydrofolate uptake carrier, mitochondria, encoded by CRv4_Au5.s1.g1126.t1.
- H+ [cytosol] + Ammonium [cytosol] ⇌ H+ [mitochondria] + Ammonium [mitochondria]. ammonia transport, mitochondria, no gene assigned.
- Protoheme [cytosol] ⇌ Protoheme [mitochondria]. protoheme transport (mitochondria), no gene assigned.
- Palmitoyl-CoA (n-C16:0CoA) [mitochondria] ⇌ Palmitoyl-CoA (n-C16:0CoA) [cytosol]. palmitoyl-CoA transport (mitochondria), no gene assigned.
- Propionate (n-C3:0) [cytosol] ⇌ Propionate (n-C3:0) [mitochondria]. propanoate transport, mitochondria, no gene assigned.
- Propanoyl-CoA [cytosol] ⇌ Propanoyl-CoA [mitochondria]. propanoyl-CoA transport, mitochondria, no gene assigned.
- H+ [cytosol] + L-Proline [cytosol] ⇌ H+ [mitochondria] + L-Proline [mitochondria]. Proline/H+ symporter, mitochondrial, encoded by CRv4_Au5.s2.g9042.t1 or CRv4_Au5.s6.g12862.t1.
- Pyruvate [cytosol] ⇌ Pyruvate [mitochondria]. pyruvate transport by free diffusion, mitochondrial, no gene assigned.
- H+ [cytosol] + 5,6,7,8-Tetrahydrofolate [cytosol] ⇌ H+ [mitochondria] + 5,6,7,8-Tetrahydrofolate [mitochondria]. Tetrahydrofolate uptake carrier, mitochondria, encoded by CRv4_Au5.s1.g1126.t1.

Genes: CRv4_Au5.s1.g2400.t1, CRv4_Au5.s6.g13125.t1, CRv4_Au5.s13.g4507.t1, CRv4_Au5.s1.g1788.t1, CRv4_Au5.s7.g14019.t1, CRv4_Au5.s12.g4049.t1, CRv4_Au5.s17.g7269.t1, CRv4_Au5.s1.g1126.t1, CRv4_Au5.s2.g9042.t1, CRv4_Au5.s6.g12862.t1